One subsystem of AGORA2 Staphylococcus aureus M0964, a genome-scale metabolic model of Staphylococcus aureus M0964, version 2.01: 22 reactions and 26 genes.

- Aminoacetaldehyde + H2O + NAD+ ⇌ Glycine + 2 H+ + NADH in the cytosol. aldehyde dehydrogenase (aminoacetaldehyde, nad[c]) (EC 1.2.1.3), encoded by WUM_RS13560 or WUM_RS14455. MetaNetX MNXR27865.
- (R)-Acetoin + NAD+ → Diacetyl + H+ + NADH in the cytosol. acetoin dehydrogenase (EC 1.1.1.5), encoded by WUM_RS04415. MetaNetX MNXR15024.
- CO2 + NADH + Succinyl-CoA → 2-Oxoglutarate + CoA + NAD+ in the cytosol. 2-Oxogluterate synthase (EC 1.2.4.2, 1.8.1.4, 2.3.1.61), encoded by WUM_RS10600 or WUM_RS10595. MetaNetX MNXR595.
- D-Glyceraldehyde + H+ + NADH ⇌ Glycerol + NAD+ in the cytosol. alcohol dehydrogenase (glycerol) (EC 1.1.1.1), encoded by WUM_RS04525 or WUM_RS06725. MetaNetX MNXR68334.
- glycerone + Phosphoenolpyruvate → Dihydroxyacetone phosphate + Pyruvate in the cytosol. Dihydroxyacetone phosphotransferase (EC 2.7.1.121), encoded by WUM_RS06950 or WUM_RS06950 or WUM_RS06945 or WUM_RS06940. MetaNetX MNXR1539.
- D-lactate + NAD+ ⇌ H+ + NADH + Pyruvate in the cytosol. D-Lactate Dehydrogenase (EC 1.1.1.28), encoded by WUM_RS16590 or WUM_RS16410. Rhea 16372; KEGG R00704; MetaNetX MNXR101037.
- CoA + Pyruvate → Acetyl-CoA + Formate in the cytosol. pyruvate formate lyase (EC 2.3.1.54), encoded by WUM_RS04905 or WUM_RS04910. MetaNetX MNXR4175.
- Acetaldehyde + CoA + NAD+ ⇌ Acetyl-CoA + H+ + NADH in the cytosol. acetaldehyde dehydrogenase (acetylating) (EC 1.2.1.10), encoded by WUM_RS04525. MetaNetX MNXR353.
- Acetyl-CoA + Carboxybiotin-carboxyl-carrier protein → Holocarboxylase (biotin covalent bound to Lys residue of apoC) + Malonyl-CoA in the cytosol. Acetyl-CoA:carbon-dioxide ligase (ADP-forming) (EC 6.4.1.2), encoded by WUM_RS12305 and WUM_RS12310. MetaNetX MNXR48676.
- Acetyl-CoA + phosphate ⇌ Acetyl phosphate + CoA in the cytosol. phosphotransacetylase (EC 2.3.1.8), encoded by WUM_RS06640. MetaNetX MNXR4502.
- Acetate + ATP ⇌ Acetyl phosphate + ADP in the cytosol. acetate kinase (EC 2.7.2.1), encoded by WUM_RS12360. MetaNetX MNXR390.
- Acetyl phosphate + H2O → Acetate + H+ + phosphate in the cytosol. acylphosphatase (2) (EC 3.6.1.7), encoded by WUM_RS10555. MetaNetX MNXR461.
- H2O + Pyruvate + Ubiquinone-8 → Acetate + CO2 + Ubiquinol-8 in the cytosol. pyruvate oxidase (EC 1.2.2.2), encoded by WUM_RS16490 or WUM_RS16490. MetaNetX MNXR55841.
- H+ + Pyruvate → Acetaldehyde + CO2 in the cytosol. pyruvate decarboxylase (EC 4.1.1.1), encoded by WUM_RS04720. MetaNetX MNXR4550.
- H2O + (R)-S-lactoylglutathionate(1-) → Reduced glutathione + H+ + D-lactate in the cytosol. Hydroxyacylglutathione Hydrolase (EC 3.1.2.6), encoded by WUM_RS11540. Rhea 25248; KEGG R01736; MetaNetX MNXR100353.
- 2 Ferricytochrome c + D-lactate → 2 Ferrocytochrome C + 2 H+ + Pyruvate in the cytosol. D-Lactate dehydrogenase irreversible (EC 1.1.2.4, 1.1.2.5), encoded by WUM_RS16410 or WUM_RS16590. MetaNetX MNXR68632.
- D-lactate + Ubiquinone-8 → Pyruvate + Ubiquinol-8 in the cytosol. D-lactate dehydrogenase (EC 1.1.2.4), encoded by WUM_RS16590 or WUM_RS16410. MetaNetX MNXR69308.
- H2O + (S)-lactaldehyde + NAD+ → 2 H+ + L-lactate + NADH in the cytosol. Lactaldehyde Dehydrogenase (EC 1.2.1.22), encoded by WUM_RS04620. Rhea 14280; KEGG R01446; MetaNetX MNXR101018.
- 2 Ferricytochrome c + L-lactate → 2 Ferrocytochrome C + 2 H+ + Pyruvate in the cytosol. L-Lactate dehydrogenase, irreversible, encoded by WUM_RS16805 or WUM_RS04980.
- L-lactate + Ubiquinone-8 → Pyruvate + Ubiquinol-8 in the cytosol. L-Lactate dehydrogenase (ubiquinone) (EC 1.1.2.3), encoded by WUM_RS16805 or WUM_RS04980. MetaNetX MNXR55668.
- L-lactate + Menaquinone 8 → Menaquinol 8 + Pyruvate in the cytosol. L-Lactate dehydrogenase (menaquinone) (EC 1.1.2.3), encoded by WUM_RS04980 or WUM_RS16805. MetaNetX MNXR69304.
- L-malate + NADP+ → CO2 + NADPH + Pyruvate in the cytosol. Malic Enzyme (NADP) (EC 1.1.1.40), encoded by WUM_RS12315. Rhea 18256; KEGG R00216; MetaNetX MNXR101443.

Genes: WUM_RS13560, WUM_RS14455, WUM_RS04525, WUM_RS12305, WUM_RS12310, WUM_RS12360, WUM_RS04415, WUM_RS10555, WUM_RS10600, WUM_RS10595, WUM_RS06725, WUM_RS06950, WUM_RS06945, WUM_RS06940, WUM_RS16410, WUM_RS16590, WUM_RS11540, WUM_RS04620, WUM_RS16805, WUM_RS04980, WUM_RS12315, WUM_RS04905, WUM_RS04910, WUM_RS16490, WUM_RS06640, WUM_RS04720

Subsystem: Pyruvate metabolism